Isoquinoline alkaloid biosynthesis in Caldicellulosiruptor bescii (strain ATCC BAA-1888 / DSM 6725 / Z-1320)
Subsystem of Path2Models BMID000000140995, a genome-scale metabolic model of Caldicellulosiruptor bescii (strain ATCC BAA-1888 / DSM 6725 / Z-1320). It holds 2 reactions and 2 genes.
The model assigns no subsystems; reactions are grouped by the KEGG pathway of their KEGG reaction, so a group may be only a fragment of its pathway. Arrows are two-way because the pipeline did not curate directions.

- 2-oxoglutarate + L-tyrosine zwitterion <=> 3-(4-hydroxyphenyl)pyruvate + L-glutamate in the intracellular. L-tyrosine:2-oxoglutarate aminotransferase (EC 2.6.1.1, 2.6.1.5, 2.6.1.57, 2.6.1.9), encoded by ATHE_RS05645 [Athe_1128] or hisC [Athe_0846] or hisC [Athe_1477].
- H(+) + H2O + dioxygen + L-tyrosine zwitterion <=> H(+) + NH4(+) + 3-(4-hydroxyphenyl)pyruvate + hydrogen peroxide in the intracellular. L-Tyrosine:oxygen oxidoreductase (deaminating) (EC 1.4.3.2), encoded by hisC [Athe_0846] or ATHE_RS05645 [Athe_1128] or hisC [Athe_1477].